filtered-Reactions.tbl (DriesClose/Validation-PaRMMoSaHN): purine deoxyribonucleosides salvage
Organism: an organism or community that the file does not name
12 reactions and 1 gene.

1. ATP:2'-deoxy-5-hydroxymethylcytidine-5'-diphosphate phosphotransferase, EC 2.7.4.6
   ATP + 2'-Deoxy-5-hydroxymethylcytidine-5'-diphosphate <=> ADP + 2'-Deoxy-5-hydroxymethylcytidine-5'-triphosphate  (cytosol)
   Genes: HFBJIN_01030
   KEGG R00139; MetaNetX MNXR106405

2. ATP:UDP phosphotransferase, EC 2.7.4.6
   ATP + UDP <=> ADP + UTP  (cytosol)
   Genes: HFBJIN_01030
   KEGG R00156; MetaNetX MNXR101935

3. ATP:GDP phosphotransferase, EC 2.7.4.6
   ATP + GDP <=> ADP + GTP  (cytosol)
   Genes: HFBJIN_01030
   KEGG R00330; MetaNetX MNXR96119

4. ATP:nucleoside-diphosphate phosphotransferase, EC 2.7.4.6
   ATP + NDP <=> ADP + NTP  (cytosol)
   Genes: HFBJIN_01030
   KEGG R00331; MetaNetX MNXR106478

5. ATP:CDP phosphotransferase, EC 2.7.4.6
   ATP + CDP <=> ADP + CTP  (cytosol)
   Genes: HFBJIN_01030
   KEGG R00570; MetaNetX MNXR101936

6. ATP:IDP phosphotransferase, EC 2.7.4.6
   ATP + IDP <=> ADP + ITP  (cytosol)
   Genes: HFBJIN_01030
   KEGG R00722; MetaNetX MNXR101941

7. ATP:dADP phosphotransferase, EC 2.7.4.6
   ATP + dADP <=> ADP + dATP  (cytosol)
   Genes: HFBJIN_01030
   KEGG R01137; MetaNetX MNXR101940

8. ATP:dGDP phosphotransferase, EC 2.7.4.6
   ATP + dGDP <=> ADP + dGTP  (cytosol)
   Genes: HFBJIN_01030
   KEGG R01857; MetaNetX MNXR96118

9. ATP:dTDP phosphotransferase, EC 2.7.4.6
   ATP + dTDP <=> ADP + TTP  (cytosol)
   Genes: HFBJIN_01030
   KEGG R02093; MetaNetX MNXR101937

10. ATP:dCDP phosphotransferase, EC 2.7.4.6
   ATP + dCDP <=> ADP + dCTP  (cytosol)
   Genes: HFBJIN_01030
   KEGG R02326; MetaNetX MNXR101939

11. ATP:dUDP phosphotransferase, EC 2.7.4.6
   ATP + dUDP <=> ADP + dUTP  (cytosol)
   Genes: HFBJIN_01030
   KEGG R02331; MetaNetX MNXR101938

12. ATP:dIDP phosphotransferase, EC 2.7.4.6
   ATP + dIDP <=> ADP + dITP  (cytosol)
   Genes: HFBJIN_01030
   KEGG R03530; MetaNetX MNXR101934